De Novo Triacylglycerol Biosynthesis TG(16:0/20:5(5Z,8Z,11Z,14Z,17Z)/22:2(13Z,16Z)) (SMP0074170, PW075186)

Organism: Bos taurus
Category: Metabolic
Propagated by homology from PW019061

Summary
A triglyceride (TG, triacylglycerol, TAG, or triacylglyceride) is an ester derived from glycerol and three fatty acids. Triglycerides are the main constituents of body fat in humans and other animals, as well as vegetable fat. They are also present in the blood to enable the bidirectional transference of adipose fat and blood glucose from the liver, and are a major component of human skin oils (Wikipedia). De novo biosynthesis of triglycerides is also known as the phosphatidic acid pathway, and it is mainly associated with the liver and adipose tissue. All membrane-localized enzymes are coloured dark green in the image. First, dihydroxyacetone phosphate (or glycerone phosphate) from glycolysis is used by the cytosolic enzyme glycerol-3-phosphate dehydrogenase [NAD(+)] to synthesize sn-glycerol 3-phosphate. Second, the mitochondrial outer membrane enzyme glycerol-3-phosphate acyltransferase esterifies an acyl-group to the sn-1 position of sn-glycerol 3-phosphate to form 1-acyl-sn-glycerol 3-phosphate (lysophosphatidic acid or LPA). The next three steps are localized to the endoplasmic reticulum membrane. The enzyme 1-acyl-sn-glycerol-3-phosphate acyltransferase converts LPA into phosphatidic acid (1,2-diacyl-sn-glycerol 3-phosphate) by esterifying an acyl-group to the sn-2 position of the glycerol backbone. Next, magnesium-dependent phosphatidate phosphatase catalyzes the conversion of phosphatidic acid into diacylglycerol. Last, the enzyme diacylglycerol O-acyltransferase synthesizes triacylglycerol from diacylglycerol and a fatty acyl-CoA.

Proteins
Glycerol-3-phosphate dehydrogenase [NAD(+)], cytoplasmic (GPD1, Q5EA88); Dihydroxyacetone phosphate acyltransferase (GNPAT, A4IF87); Lipin 1 (LPIN1, E1BPE8); Diacylglycerol O-acyltransferase 1 (DGAT1, Q8MK44); 1-acyl-sn-glycerol-3-phosphate acyltransferase alpha (AGPAT1, Q95JH2)

Metabolites
Coenzyme A; DG(16:0/20:5(5Z,8Z,11Z,14Z,17Z)/0:0); Dihydroxyacetone phosphate; Docosadienoyl-CoA; Eicosapentaenoyl-CoA; Glycerol 3-phosphate; Hydrogen Ion; LPA(16:0/0:0); NAD; NADH; PA(16:0/20:5(5Z,8Z,11Z,14Z,17Z)); Palmityl-CoA; Phosphate; TG(16:0/20:5(5Z,8Z,11Z,14Z,17Z)/22:2(13Z,16Z)); Water

Reactions
1. NADH + Dihydroxyacetone phosphate + Hydrogen Ion => NAD + Glycerol 3-phosphate; catalysed by Glycerol-3-phosphate dehydrogenase [NAD(+)], cytoplasmic (GPD1)
2. Palmityl-CoA + Glycerol 3-phosphate => Coenzyme A + LPA(16:0/0:0); catalysed by Dihydroxyacetone phosphate acyltransferase (GNPAT)
3. Transport: LPA(16:0/0:0) [Mitochondrial Outer Membrane] => LPA(16:0/0:0) [Endoplasmic Reticulum Membrane]
4. Eicosapentaenoyl-CoA + LPA(16:0/0:0) => Coenzyme A + PA(16:0/20:5(5Z,8Z,11Z,14Z,17Z)); catalysed by 1-acyl-sn-glycerol-3-phosphate acyltransferase alpha (AGPAT1)
5. Water + PA(16:0/20:5(5Z,8Z,11Z,14Z,17Z)) => DG(16:0/20:5(5Z,8Z,11Z,14Z,17Z)/0:0) + Phosphate; catalysed by Lipin 1 (LPIN1)
6. DG(16:0/20:5(5Z,8Z,11Z,14Z,17Z)/0:0) + Docosadienoyl-CoA => Coenzyme A + TG(16:0/20:5(5Z,8Z,11Z,14Z,17Z)/22:2(13Z,16Z)); catalysed by Diacylglycerol O-acyltransferase 1 (DGAT1)

Linked pathways
Glycolysis via Dihydroxyacetone phosphate

References
PMID 8944226